pyrimidine deoxyribonucleotides de novo biosynthesis II in an organism or community that the file does not name
Subsystem of SRR22360818_bin.14 (ParkinsonLab/Chicken_microbiome), a genome-scale metabolic model of an organism or community that the file does not name. It holds 12 reactions and 2 genes.
The model file names no subsystems; reactions are grouped by the subsystem or pathway that their identifiers have in BiGG, VMH, KEGG or MetaCyc, so a group may be only a fragment of its pathway.

reaction | equation | compartment | EC | gene rule | PMID
rxn00107_c0: ATP:2'-deoxy-5-hydroxymethylcytidine-5'-diphosphate phosphotransferase | ATP + 2'-Deoxy-5-hydroxymethylcytidine-5'-diphosphate <-> ADP + 2'-Deoxy-5-hydroxymethylcytidine-5'-triphosphate | cytosol | 2.7.4.6 | k141_2671_705_82 or k141_6981_425_1048 | -
rxn00117_c0: ATP:UDP phosphotransferase | ATP + UDP <-> ADP + UTP | cytosol | 2.7.4.6 | k141_2671_705_82 or k141_6981_425_1048 | -
rxn00237_c0: ATP:GDP phosphotransferase | ATP + GDP <-> ADP + GTP | cytosol | 2.7.4.6 | k141_2671_705_82 or k141_6981_425_1048 | -
rxn00238_c0: ATP:nucleoside-diphosphate phosphotransferase | ATP + NDP <-> ADP + NTP | cytosol | 2.7.4.6 | k141_2671_705_82 or k141_6981_425_1048 | -
rxn00409_c0: ATP:CDP phosphotransferase | ATP + CDP <-> ADP + CTP | cytosol | 2.7.4.6 | k141_2671_705_82 or k141_6981_425_1048 | -
rxn00515_c0: ATP:IDP phosphotransferase | ATP + IDP <-> ADP + ITP | cytosol | 2.7.4.6 | k141_2671_705_82 or k141_6981_425_1048 | -
rxn00839_c0: ATP:dADP phosphotransferase | ATP + dADP <-> ADP + dATP | cytosol | 2.7.4.6 | k141_2671_705_82 or k141_6981_425_1048 | -
rxn01353_c0: ATP:dGDP phosphotransferase | ATP + dGDP <-> ADP + dGTP | cytosol | 2.7.4.6 | k141_2671_705_82 or k141_6981_425_1048 | -
rxn01512_c0: ATP:dTDP phosphotransferase | ATP + dTDP <-> ADP + TTP | cytosol | 2.7.4.6 | k141_2671_705_82 or k141_6981_425_1048 | -
rxn01673_c0: ATP:dCDP phosphotransferase | ATP + dCDP <-> ADP + dCTP | cytosol | 2.7.4.6 | k141_2671_705_82 or k141_6981_425_1048 | -
rxn01678_c0: ATP:dUDP phosphotransferase | ATP + dUDP <-> ADP + dUTP | cytosol | 2.7.4.6 | k141_2671_705_82 or k141_6981_425_1048 | -
rxn02517_c0: ATP:dIDP phosphotransferase | ATP + dIDP <-> ADP + dITP | cytosol | 2.7.4.6 | k141_2671_705_82 or k141_6981_425_1048 | -

Genes: k141_2671_705_82, k141_6981_425_1048